Combined_mass_charge_balanced_model (diCenzo-Lab/011_2023_Soybean_FBA): Transport (part 2 of 4)
Organism: an organism or community that the file does not name
681 reactions and 10 genes.
The model file names no subsystems; reactions are grouped by the subsystem or pathway that their identifiers have in BiGG, VMH, KEGG or MetaCyc, so a group may be only a fragment of its pathway.

reaction | equation | compartment | EC | gene rule | PMID
Root R ATP ADP xc | Root_MNXM3 [compartment x] + Root_MNXM7 [cytosol] <=> Root_MNXM3 [cytosol] + Root_MNXM7 [compartment x] | several | - | - | -
Root R 10-FORMYL-THF cp | Root_MNXM237 [cytosol] + 0.25 Root_MNXM2 [cytosol] + 0.25 Root_MNXM3 [cytosol] => 0.25 Root_MNXM1 [cytosol] + Root_MNXM237 [compartment p] + 0.25 Root_MNXM7 [cytosol] + 0.25 Root_MNXM9 [cytosol] | several | - | - | -
Root R PROTON cp | 0.75 Root_MNXM1 [cytosol] + 0.25 Root_MNXM2 [cytosol] + 0.25 Root_MNXM3 [cytosol] => Root_MNXM1 [compartment p] + 0.25 Root_MNXM7 [cytosol] + 0.25 Root_MNXM9 [cytosol] | several | - | - | -
Root R PROTON pc | Root_MNXM1 [compartment p] + 0.25 Root_MNXM2 [cytosol] + 0.25 Root_MNXM3 [cytosol] => 1.25 Root_MNXM1 [cytosol] + 0.25 Root_MNXM7 [cytosol] + 0.25 Root_MNXM9 [cytosol] | several | - | - | -
Root R PROTON cx | 0.75 Root_MNXM1 [cytosol] + 0.25 Root_MNXM2 [cytosol] + 0.25 Root_MNXM3 [cytosol] => Root_MNXM1 [compartment x] + 0.25 Root_MNXM7 [cytosol] + 0.25 Root_MNXM9 [cytosol] | several | - | - | -
Root R PROTON xc | Root_MNXM1 [compartment x] + 0.25 Root_MNXM2 [cytosol] + 0.25 Root_MNXM3 [cytosol] => 1.25 Root_MNXM1 [cytosol] + 0.25 Root_MNXM7 [cytosol] + 0.25 Root_MNXM9 [cytosol] | several | - | - | -
Root R G6P Pi pc | Root_MNXM508 [compartment p] + Root_MNXM9 [cytosol] <=> Root_MNXM508 [cytosol] + Root_MNXM9 [compartment p] | several | - | - | -
Root R GAP Pi pc | Root_MNXM74 [compartment p] + Root_MNXM9 [cytosol] <=> Root_MNXM74 [cytosol] + Root_MNXM9 [compartment p] | several | - | - | -
Root R PEP Pi pc | Root_MNXM73 [compartment p] + Root_MNXM9 [cytosol] <=> Root_MNXM73 [cytosol] + Root_MNXM9 [compartment p] | several | - | - | -
Root R X5P Pi pc | Root_MNXM186 [compartment p] + Root_MNXM9 [cytosol] <=> Root_MNXM186 [cytosol] + Root_MNXM9 [compartment p] | several | - | - | -
Root R MAL Pi mc | Root_MNXM98 [mitochondrion] + Root_MNXM9 [cytosol] <=> Root_MNXM98 [cytosol] + Root_MNXM9 [mitochondrion] | several | - | - | -
Root R 2KG MAL pc | Root_MNXM20 [compartment p] + Root_MNXM98 [cytosol] <=> Root_MNXM20 [cytosol] + Root_MNXM98 [compartment p] | several | - | - | -
Root R 2-KETOGLUTARATE cx | Root_MNXM20 [cytosol] + 0.25 Root_MNXM2 [cytosol] + 0.25 Root_MNXM3 [cytosol] => 0.25 Root_MNXM1 [cytosol] + Root_MNXM20 [compartment x] + 0.25 Root_MNXM7 [cytosol] + 0.25 Root_MNXM9 [cytosol] | several | - | - | -
Root R 2-KETOGLUTARATE xc | Root_MNXM20 [compartment x] + 0.25 Root_MNXM2 [cytosol] + 0.25 Root_MNXM3 [cytosol] => 0.25 Root_MNXM1 [cytosol] + Root_MNXM20 [cytosol] + 0.25 Root_MNXM7 [cytosol] + 0.25 Root_MNXM9 [cytosol] | several | - | - | -
Root R OAA Pi mc | Root_MNXM46 [mitochondrion] + Root_MNXM9 [cytosol] <=> Root_MNXM46 [cytosol] + Root_MNXM9 [mitochondrion] | several | - | - | -
Root R OAA SUC mc | Root_MNXM25 [cytosol] + Root_MNXM46 [mitochondrion] <=> Root_MNXM25 [mitochondrion] + Root_MNXM46 [cytosol] | several | - | - | -
Root R SUC FUM mc | Root_MNXM25 [mitochondrion] + Root_MNXM93 [cytosol] <=> Root_MNXM25 [cytosol] + Root_MNXM93 [mitochondrion] | several | - | - | -
Root R OAA cx | 0.25 Root_MNXM2 [cytosol] + 0.25 Root_MNXM3 [cytosol] + Root_MNXM46 [cytosol] => 0.25 Root_MNXM1 [cytosol] + Root_MNXM46 [compartment x] + 0.25 Root_MNXM7 [cytosol] + 0.25 Root_MNXM9 [cytosol] | several | - | - | -
Root R OAA xc | 0.25 Root_MNXM2 [cytosol] + 0.25 Root_MNXM3 [cytosol] + Root_MNXM46 [compartment x] => 0.25 Root_MNXM1 [cytosol] + Root_MNXM46 [cytosol] + 0.25 Root_MNXM7 [cytosol] + 0.25 Root_MNXM9 [cytosol] | several | - | - | -
Root R Pi H+ cm | 0.25 Root_MNXM2 [cytosol] + 0.25 Root_MNXM3 [cytosol] + 0.75 Root_MNXM9 [cytosol] => 0.25 Root_MNXM1 [cytosol] + 0.25 Root_MNXM7 [cytosol] + Root_MNXM9 [mitochondrion] | several | - | - | -
Root R Pi H+ mc | 0.25 Root_MNXM2 [cytosol] + 0.25 Root_MNXM3 [cytosol] + Root_MNXM9 [mitochondrion] => 0.25 Root_MNXM1 [cytosol] + 0.25 Root_MNXM7 [cytosol] + 1.25 Root_MNXM9 [cytosol] | several | - | - | -
Root R Pi cx | 0.25 Root_MNXM2 [cytosol] + 0.25 Root_MNXM3 [cytosol] + 0.75 Root_MNXM9 [cytosol] => 0.25 Root_MNXM1 [cytosol] + 0.25 Root_MNXM7 [cytosol] + Root_MNXM9 [compartment x] | several | - | - | -
Root R Pi xc | 0.25 Root_MNXM2 [cytosol] + 0.25 Root_MNXM3 [cytosol] + Root_MNXM9 [compartment x] => 0.25 Root_MNXM1 [cytosol] + 0.25 Root_MNXM7 [cytosol] + 1.25 Root_MNXM9 [cytosol] | several | - | - | -
Root R GLT MAL pc | Root_MNXM89557 [compartment p] + Root_MNXM98 [cytosol] <=> Root_MNXM89557 [cytosol] + Root_MNXM98 [compartment p] | several | - | - | -
Root R GLN GLU mc | Root_MNXM37 [mitochondrion] + Root_MNXM89557 [cytosol] <=> Root_MNXM37 [cytosol] + Root_MNXM89557 [mitochondrion] | several | - | - | -
Root R GLN GLU pc | Root_MNXM37 [compartment p] + Root_MNXM89557 [cytosol] <=> Root_MNXM37 [cytosol] + Root_MNXM89557 [compartment p] | several | - | - | -
Root R L-ASPARTATE GLU mc | Root_MNXM42 [mitochondrion] + Root_MNXM89557 [cytosol] <=> Root_MNXM42 [cytosol] + Root_MNXM89557 [mitochondrion] | several | - | - | -
Root R L-ASPARTATE cp | 0.25 Root_MNXM2 [cytosol] + 0.25 Root_MNXM3 [cytosol] + Root_MNXM42 [cytosol] => 0.25 Root_MNXM1 [cytosol] + Root_MNXM42 [compartment p] + 0.25 Root_MNXM7 [cytosol] + 0.25 Root_MNXM9 [cytosol] | several | - | - | -
Root R L-ASPARTATE pc | 0.25 Root_MNXM2 [cytosol] + 0.25 Root_MNXM3 [cytosol] + Root_MNXM42 [compartment p] => 0.25 Root_MNXM1 [cytosol] + Root_MNXM42 [cytosol] + 0.25 Root_MNXM7 [cytosol] + 0.25 Root_MNXM9 [cytosol] | several | - | - | -
Root R L-ASPARTATE cx | 0.25 Root_MNXM2 [cytosol] + 0.25 Root_MNXM3 [cytosol] + Root_MNXM42 [cytosol] => 0.25 Root_MNXM1 [cytosol] + Root_MNXM42 [compartment x] + 0.25 Root_MNXM7 [cytosol] + 0.25 Root_MNXM9 [cytosol] | several | - | - | -
Root R L-ASPARTATE xc | 0.25 Root_MNXM2 [cytosol] + 0.25 Root_MNXM3 [cytosol] + Root_MNXM42 [compartment x] => 0.25 Root_MNXM1 [cytosol] + Root_MNXM42 [cytosol] + 0.25 Root_MNXM7 [cytosol] + 0.25 Root_MNXM9 [cytosol] | several | - | - | -
Root R GLT cx | 0.25 Root_MNXM2 [cytosol] + 0.25 Root_MNXM3 [cytosol] + Root_MNXM89557 [cytosol] => 0.25 Root_MNXM1 [cytosol] + 0.25 Root_MNXM7 [cytosol] + Root_MNXM89557 [compartment x] + 0.25 Root_MNXM9 [cytosol] | several | - | - | -
Root R GLT xc | 0.25 Root_MNXM2 [cytosol] + 0.25 Root_MNXM3 [cytosol] + Root_MNXM89557 [compartment x] => 0.25 Root_MNXM1 [cytosol] + 0.25 Root_MNXM7 [cytosol] + Root_MNXM89557 [cytosol] + 0.25 Root_MNXM9 [cytosol] | several | - | - | -
Root R MAL cx | 0.25 Root_MNXM2 [cytosol] + 0.25 Root_MNXM3 [cytosol] + Root_MNXM98 [cytosol] => 0.25 Root_MNXM1 [cytosol] + 0.25 Root_MNXM7 [cytosol] + Root_MNXM98 [compartment x] + 0.25 Root_MNXM9 [cytosol] | several | - | - | -
Root R MAL xc | 0.25 Root_MNXM2 [cytosol] + 0.25 Root_MNXM3 [cytosol] + Root_MNXM98 [compartment x] => 0.25 Root_MNXM1 [cytosol] + 0.25 Root_MNXM7 [cytosol] + Root_MNXM98 [cytosol] + 0.25 Root_MNXM9 [cytosol] | several | - | - | -
Root R 10-FORMYL-THF pc | Root_MNXM237 [compartment p] + 0.25 Root_MNXM2 [cytosol] + 0.25 Root_MNXM3 [cytosol] => 0.25 Root_MNXM1 [cytosol] + Root_MNXM237 [cytosol] + 0.25 Root_MNXM7 [cytosol] + 0.25 Root_MNXM9 [cytosol] | several | - | - | -
Root R 2KETOBUTYRYL-TRANS cm | Root_MNXM154 [cytosol] + 0.25 Root_MNXM2 [cytosol] + 0.25 Root_MNXM3 [cytosol] => Root_MNXM154 [mitochondrion] + 0.25 Root_MNXM1 [cytosol] + 0.25 Root_MNXM7 [cytosol] + 0.25 Root_MNXM9 [cytosol] | several | - | - | -
Root R 2KETOBUTYRYL-TRANS mc | Root_MNXM154 [mitochondrion] + 0.25 Root_MNXM2 [cytosol] + 0.25 Root_MNXM3 [cytosol] => Root_MNXM154 [cytosol] + 0.25 Root_MNXM1 [cytosol] + 0.25 Root_MNXM7 [cytosol] + 0.25 Root_MNXM9 [cytosol] | several | - | - | -
Root R 2OXOBUT-TRANS cp | Root_MNXM159 [cytosol] + 0.25 Root_MNXM2 [cytosol] + 0.25 Root_MNXM3 [cytosol] => Root_MNXM159 [compartment p] + 0.25 Root_MNXM1 [cytosol] + 0.25 Root_MNXM7 [cytosol] + 0.25 Root_MNXM9 [cytosol] | several | - | - | -
Root R 2OXOBUT-TRANS pc | Root_MNXM159 [compartment p] + 0.25 Root_MNXM2 [cytosol] + 0.25 Root_MNXM3 [cytosol] => Root_MNXM159 [cytosol] + 0.25 Root_MNXM1 [cytosol] + 0.25 Root_MNXM7 [cytosol] + 0.25 Root_MNXM9 [cytosol] | several | - | - | -
Root R 4-AMINO-BUTYRATE cm | Root_MNXM192 [cytosol] + 0.25 Root_MNXM2 [cytosol] + 0.25 Root_MNXM3 [cytosol] => Root_MNXM192 [mitochondrion] + 0.25 Root_MNXM1 [cytosol] + 0.25 Root_MNXM7 [cytosol] + 0.25 Root_MNXM9 [cytosol] | several | - | - | -
Root R 4-AMINO-BUTYRATE mc | Root_MNXM192 [mitochondrion] + 0.25 Root_MNXM2 [cytosol] + 0.25 Root_MNXM3 [cytosol] => Root_MNXM192 [cytosol] + 0.25 Root_MNXM1 [cytosol] + 0.25 Root_MNXM7 [cytosol] + 0.25 Root_MNXM9 [cytosol] | several | - | - | -
Root R 5-METHYL-THF cp | 0.25 Root_MNXM2 [cytosol] + Root_MNXM318 [cytosol] + 0.25 Root_MNXM3 [cytosol] => 0.25 Root_MNXM1 [cytosol] + Root_MNXM318 [compartment p] + 0.25 Root_MNXM7 [cytosol] + 0.25 Root_MNXM9 [cytosol] | several | - | - | -
Root R 5-METHYL-THF pc | 0.25 Root_MNXM2 [cytosol] + Root_MNXM318 [compartment p] + 0.25 Root_MNXM3 [cytosol] => 0.25 Root_MNXM1 [cytosol] + Root_MNXM318 [cytosol] + 0.25 Root_MNXM7 [cytosol] + 0.25 Root_MNXM9 [cytosol] | several | - | - | -
Root R ACETALD cm | 0.25 Root_MNXM2 [cytosol] + 0.25 Root_MNXM3 [cytosol] + Root_MNXM75 [cytosol] => 0.25 Root_MNXM1 [cytosol] + Root_MNXM75 [mitochondrion] + 0.25 Root_MNXM7 [cytosol] + 0.25 Root_MNXM9 [cytosol] | several | - | - | -
Root R ACETALD mc | 0.25 Root_MNXM2 [cytosol] + 0.25 Root_MNXM3 [cytosol] + Root_MNXM75 [mitochondrion] => 0.25 Root_MNXM1 [cytosol] + Root_MNXM75 [cytosol] + 0.25 Root_MNXM7 [cytosol] + 0.25 Root_MNXM9 [cytosol] | several | - | - | -
Root R ACET cm | Root_MNXM26 [cytosol] + 0.25 Root_MNXM2 [cytosol] + 0.25 Root_MNXM3 [cytosol] => 0.25 Root_MNXM1 [cytosol] + Root_MNXM26 [mitochondrion] + 0.25 Root_MNXM7 [cytosol] + 0.25 Root_MNXM9 [cytosol] | several | - | - | -
Root R ACET mc | Root_MNXM26 [mitochondrion] + 0.25 Root_MNXM2 [cytosol] + 0.25 Root_MNXM3 [cytosol] => 0.25 Root_MNXM1 [cytosol] + Root_MNXM26 [cytosol] + 0.25 Root_MNXM7 [cytosol] + 0.25 Root_MNXM9 [cytosol] | several | - | - | -
Root R ACET cp | Root_MNXM26 [cytosol] + 0.25 Root_MNXM2 [cytosol] + 0.25 Root_MNXM3 [cytosol] => 0.25 Root_MNXM1 [cytosol] + Root_MNXM26 [compartment p] + 0.25 Root_MNXM7 [cytosol] + 0.25 Root_MNXM9 [cytosol] | several | - | - | -
Root R ACET pc | Root_MNXM26 [compartment p] + 0.25 Root_MNXM2 [cytosol] + 0.25 Root_MNXM3 [cytosol] => 0.25 Root_MNXM1 [cytosol] + Root_MNXM26 [cytosol] + 0.25 Root_MNXM7 [cytosol] + 0.25 Root_MNXM9 [cytosol] | several | - | - | -
Root R ACET cx | Root_MNXM26 [cytosol] + 0.25 Root_MNXM2 [cytosol] + 0.25 Root_MNXM3 [cytosol] => 0.25 Root_MNXM1 [cytosol] + Root_MNXM26 [compartment x] + 0.25 Root_MNXM7 [cytosol] + 0.25 Root_MNXM9 [cytosol] | several | - | - | -
Root R ACET xc | Root_MNXM26 [compartment x] + 0.25 Root_MNXM2 [cytosol] + 0.25 Root_MNXM3 [cytosol] => 0.25 Root_MNXM1 [cytosol] + Root_MNXM26 [cytosol] + 0.25 Root_MNXM7 [cytosol] + 0.25 Root_MNXM9 [cytosol] | several | - | - | -
Root R AMINO-OH-HYDROXYMETHYL-DIHYDROPTERIDINE cm | 0.25 Root_MNXM2 [cytosol] + 0.25 Root_MNXM3 [cytosol] + Root_MNXM937 [cytosol] => 0.25 Root_MNXM1 [cytosol] + 0.25 Root_MNXM7 [cytosol] + Root_MNXM937 [mitochondrion] + 0.25 Root_MNXM9 [cytosol] | several | - | - | -
Root R AMINO-OH-HYDROXYMETHYL-DIHYDROPTERIDINE mc | 0.25 Root_MNXM2 [cytosol] + 0.25 Root_MNXM3 [cytosol] + Root_MNXM937 [mitochondrion] => 0.25 Root_MNXM1 [cytosol] + 0.25 Root_MNXM7 [cytosol] + Root_MNXM937 [cytosol] + 0.25 Root_MNXM9 [cytosol] | several | - | - | -
Root R AMP cp | Root_MNXM14 [cytosol] + 0.25 Root_MNXM2 [cytosol] + 0.25 Root_MNXM3 [cytosol] => Root_MNXM14 [compartment p] + 0.25 Root_MNXM1 [cytosol] + 0.25 Root_MNXM7 [cytosol] + 0.25 Root_MNXM9 [cytosol] | several | - | - | -
Root R AMP pc | Root_MNXM14 [compartment p] + 0.25 Root_MNXM2 [cytosol] + 0.25 Root_MNXM3 [cytosol] => Root_MNXM14 [cytosol] + 0.25 Root_MNXM1 [cytosol] + 0.25 Root_MNXM7 [cytosol] + 0.25 Root_MNXM9 [cytosol] | several | - | - | -
Root R ARG cm | 0.25 Root_MNXM2 [cytosol] + 0.25 Root_MNXM3 [cytosol] + Root_MNXM70 [cytosol] => 0.25 Root_MNXM1 [cytosol] + Root_MNXM70 [mitochondrion] + 0.25 Root_MNXM7 [cytosol] + 0.25 Root_MNXM9 [cytosol] | several | - | - | -
Root R ARG ORNITHINE mc | Root_MNXM70 [mitochondrion] + Root_MNXM89689 [cytosol] <=> Root_MNXM70 [cytosol] + Root_MNXM89689 [mitochondrion] | several | - | - | -
Root R ARG mc | 0.25 Root_MNXM2 [cytosol] + 0.25 Root_MNXM3 [cytosol] + Root_MNXM70 [mitochondrion] => 0.25 Root_MNXM1 [cytosol] + Root_MNXM70 [cytosol] + 0.25 Root_MNXM7 [cytosol] + 0.25 Root_MNXM9 [cytosol] | several | - | - | -
Root R Alpha-Linolenate cp | 0.25 Root_MNXM2 [cytosol] + 0.25 Root_MNXM3 [cytosol] + Root_MNXM794 [cytosol] => 0.25 Root_MNXM1 [mitochondrion] + Root_MNXM794 [compartment p] + 0.25 Root_MNXM7 [cytosol] + 0.25 Root_MNXM9 [mitochondrion] | several | - | - | -
Root R Alpha-Linolenate pc | 0.25 Root_MNXM2 [cytosol] + 0.25 Root_MNXM3 [cytosol] + Root_MNXM794 [compartment p] => 0.25 Root_MNXM1 [mitochondrion] + Root_MNXM794 [cytosol] + 0.25 Root_MNXM7 [cytosol] + 0.25 Root_MNXM9 [mitochondrion] | several | - | - | -
Root R CPD-4211 cx | Root_MNXM132 [cytosol] + 0.25 Root_MNXM2 [cytosol] + 0.25 Root_MNXM3 [cytosol] => Root_MNXM132 [compartment x] + 0.25 Root_MNXM1 [cytosol] + 0.25 Root_MNXM7 [cytosol] + 0.25 Root_MNXM9 [cytosol] | several | - | - | -
Root R CPD-4211 xc | Root_MNXM132 [compartment x] + 0.25 Root_MNXM2 [cytosol] + 0.25 Root_MNXM3 [cytosol] => Root_MNXM132 [cytosol] + 0.25 Root_MNXM1 [cytosol] + 0.25 Root_MNXM7 [cytosol] + 0.25 Root_MNXM9 [cytosol] | several | - | - | -
Root R CPD-499 cx | 0.25 Root_MNXM2 [cytosol] + 0.25 Root_MNXM3 [cytosol] + Root_MNXM567 [cytosol] => 0.25 Root_MNXM1 [cytosol] + Root_MNXM567 [compartment x] + 0.25 Root_MNXM7 [cytosol] + 0.25 Root_MNXM9 [cytosol] | several | - | - | -
Root R CPD-499 xc | 0.25 Root_MNXM2 [cytosol] + 0.25 Root_MNXM3 [cytosol] + Root_MNXM567 [compartment x] => 0.25 Root_MNXM1 [cytosol] + Root_MNXM567 [cytosol] + 0.25 Root_MNXM7 [cytosol] + 0.25 Root_MNXM9 [cytosol] | several | - | - | -
Root R CYS cm | 0.25 Root_MNXM2 [cytosol] + 0.25 Root_MNXM3 [cytosol] + Root_MNXM55 [cytosol] => 0.25 Root_MNXM1 [cytosol] + Root_MNXM55 [mitochondrion] + 0.25 Root_MNXM7 [cytosol] + 0.25 Root_MNXM9 [cytosol] | several | - | - | -
Root R CYS mc | 0.25 Root_MNXM2 [cytosol] + 0.25 Root_MNXM3 [cytosol] + Root_MNXM55 [mitochondrion] => 0.25 Root_MNXM1 [cytosol] + Root_MNXM55 [cytosol] + 0.25 Root_MNXM7 [cytosol] + 0.25 Root_MNXM9 [cytosol] | several | - | - | -
Root R CYS cp | 0.25 Root_MNXM2 [cytosol] + 0.25 Root_MNXM3 [cytosol] + Root_MNXM55 [cytosol] => 0.25 Root_MNXM1 [cytosol] + Root_MNXM55 [compartment p] + 0.25 Root_MNXM7 [cytosol] + 0.25 Root_MNXM9 [cytosol] | several | - | - | -
Root R CYS pc | 0.25 Root_MNXM2 [cytosol] + 0.25 Root_MNXM3 [cytosol] + Root_MNXM55 [compartment p] => 0.25 Root_MNXM1 [cytosol] + Root_MNXM55 [cytosol] + 0.25 Root_MNXM7 [cytosol] + 0.25 Root_MNXM9 [cytosol] | several | - | - | -
Root R DELTA3-ISOPENTENYL-PP cp | 0.25 Root_MNXM2 [cytosol] + 0.25 Root_MNXM3 [cytosol] + Root_MNXM83 [cytosol] => 0.25 Root_MNXM1 [cytosol] + 0.25 Root_MNXM7 [cytosol] + Root_MNXM83 [compartment p] + 0.25 Root_MNXM9 [cytosol] | several | - | - | -
Root R DELTA3-ISOPENTENYL-PP pc | 0.25 Root_MNXM2 [cytosol] + 0.25 Root_MNXM3 [cytosol] + Root_MNXM83 [compartment p] => 0.25 Root_MNXM1 [cytosol] + 0.25 Root_MNXM7 [cytosol] + Root_MNXM83 [cytosol] + 0.25 Root_MNXM9 [cytosol] | several | - | - | -
Root R DI-H-OROTATE cp | Root_MNXM252 [cytosol] + 0.25 Root_MNXM2 [cytosol] + 0.25 Root_MNXM3 [cytosol] => 0.25 Root_MNXM1 [cytosol] + Root_MNXM252 [compartment p] + 0.25 Root_MNXM7 [cytosol] + 0.25 Root_MNXM9 [cytosol] | several | - | - | -
Root R DI-H-OROTATE pc | Root_MNXM252 [compartment p] + 0.25 Root_MNXM2 [cytosol] + 0.25 Root_MNXM3 [cytosol] => 0.25 Root_MNXM1 [cytosol] + Root_MNXM252 [cytosol] + 0.25 Root_MNXM7 [cytosol] + 0.25 Root_MNXM9 [cytosol] | several | - | - | -
Root R DUMP cm | Root_MNXM234 [cytosol] + 0.25 Root_MNXM2 [cytosol] + 0.25 Root_MNXM3 [cytosol] => 0.25 Root_MNXM1 [cytosol] + Root_MNXM234 [mitochondrion] + 0.25 Root_MNXM7 [cytosol] + 0.25 Root_MNXM9 [cytosol] | several | - | - | -
Root R DUMP mc | Root_MNXM234 [mitochondrion] + 0.25 Root_MNXM2 [cytosol] + 0.25 Root_MNXM3 [cytosol] => 0.25 Root_MNXM1 [cytosol] + Root_MNXM234 [cytosol] + 0.25 Root_MNXM7 [cytosol] + 0.25 Root_MNXM9 [cytosol] | several | - | - | -
Root R FORMATE cp | 0.25 Root_MNXM2 [cytosol] + Root_MNXM39 [cytosol] + 0.25 Root_MNXM3 [cytosol] => 0.25 Root_MNXM1 [cytosol] + Root_MNXM39 [compartment p] + 0.25 Root_MNXM7 [cytosol] + 0.25 Root_MNXM9 [cytosol] | several | - | - | -
Root R FORMATE pc | 0.25 Root_MNXM2 [cytosol] + Root_MNXM39 [compartment p] + 0.25 Root_MNXM3 [cytosol] => 0.25 Root_MNXM1 [cytosol] + Root_MNXM39 [cytosol] + 0.25 Root_MNXM7 [cytosol] + 0.25 Root_MNXM9 [cytosol] | several | - | - | -
Root R FUM cp | 0.25 Root_MNXM2 [cytosol] + 0.25 Root_MNXM3 [cytosol] + Root_MNXM93 [cytosol] => 0.25 Root_MNXM1 [cytosol] + 0.25 Root_MNXM7 [cytosol] + Root_MNXM93 [compartment p] + 0.25 Root_MNXM9 [cytosol] | several | - | - | -
Root R FUM pc | 0.25 Root_MNXM2 [cytosol] + 0.25 Root_MNXM3 [cytosol] + Root_MNXM93 [compartment p] => 0.25 Root_MNXM1 [cytosol] + 0.25 Root_MNXM7 [cytosol] + Root_MNXM93 [cytosol] + 0.25 Root_MNXM9 [cytosol] | several | - | - | -
Root R GLYCERATE cp | Root_MNXM189 [cytosol] + 0.25 Root_MNXM2 [cytosol] + 0.25 Root_MNXM3 [cytosol] => Root_MNXM189 [compartment p] + 0.25 Root_MNXM1 [cytosol] + 0.25 Root_MNXM7 [cytosol] + 0.25 Root_MNXM9 [cytosol] | several | - | - | -
Root R GLYCERATE pc | Root_MNXM189 [compartment p] + 0.25 Root_MNXM2 [cytosol] + 0.25 Root_MNXM3 [cytosol] => Root_MNXM189 [cytosol] + 0.25 Root_MNXM1 [cytosol] + 0.25 Root_MNXM7 [cytosol] + 0.25 Root_MNXM9 [cytosol] | several | - | - | -
Root R ASCORBATE CPD-330 mc | Root_MNXM1085 [cytosol] + Root_MNXM129 [mitochondrion] <=> Root_MNXM1085 [mitochondrion] + Root_MNXM129 [cytosol] | several | - | - | -
Root R CO2 mc | Root_MNXM13 [mitochondrion] <=> Root_MNXM13 [cytosol] | several | - | - | -
Root R CO2 pc | Root_MNXM13 [compartment p] <=> Root_MNXM13 [cytosol] | several | - | - | -
Root R CO2 xc | Root_MNXM13 [compartment x] <=> Root_MNXM13 [cytosol] | several | - | - | -
Root R GLUTACONYL-COA CO-A mc | Root_MNXM12 [cytosol] + Root_MNXM981 [mitochondrion] <=> Root_MNXM12 [mitochondrion] + Root_MNXM981 [cytosol] | several | - | - | -
Root R GLUTACONYL-COA CO-A xc | Root_MNXM12 [cytosol] + Root_MNXM981 [compartment x] <=> Root_MNXM12 [compartment x] + Root_MNXM981 [cytosol] | several | - | - | -
Root R H2O xc | Root_MNXM2 [compartment x] <=> Root_MNXM2 [cytosol] | several | - | - | -
Root R GLYOX cp | 0.25 Root_MNXM2 [cytosol] + 0.25 Root_MNXM3 [cytosol] + Root_MNXM69 [cytosol] => 0.25 Root_MNXM1 [cytosol] + Root_MNXM69 [compartment p] + 0.25 Root_MNXM7 [cytosol] + 0.25 Root_MNXM9 [cytosol] | several | - | - | -
Root R GLYOX pc | 0.25 Root_MNXM2 [cytosol] + 0.25 Root_MNXM3 [cytosol] + Root_MNXM69 [compartment p] => 0.25 Root_MNXM1 [cytosol] + Root_MNXM69 [cytosol] + 0.25 Root_MNXM7 [cytosol] + 0.25 Root_MNXM9 [cytosol] | several | - | - | -
Root R GLYOX cx | 0.25 Root_MNXM2 [cytosol] + 0.25 Root_MNXM3 [cytosol] + Root_MNXM69 [cytosol] => 0.25 Root_MNXM1 [cytosol] + Root_MNXM69 [compartment x] + 0.25 Root_MNXM7 [cytosol] + 0.25 Root_MNXM9 [cytosol] | several | - | - | -
Root R GLYOX xc | 0.25 Root_MNXM2 [cytosol] + 0.25 Root_MNXM3 [cytosol] + Root_MNXM69 [compartment x] => 0.25 Root_MNXM1 [cytosol] + Root_MNXM69 [cytosol] + 0.25 Root_MNXM7 [cytosol] + 0.25 Root_MNXM9 [cytosol] | several | - | - | -
Root R GLY cp | Root_MNXM29 [cytosol] + 0.25 Root_MNXM2 [cytosol] + 0.25 Root_MNXM3 [cytosol] => 0.25 Root_MNXM1 [cytosol] + Root_MNXM29 [compartment p] + 0.25 Root_MNXM7 [cytosol] + 0.25 Root_MNXM9 [cytosol] | several | - | - | -
Root R GLY pc | Root_MNXM29 [compartment p] + 0.25 Root_MNXM2 [cytosol] + 0.25 Root_MNXM3 [cytosol] => 0.25 Root_MNXM1 [cytosol] + Root_MNXM29 [cytosol] + 0.25 Root_MNXM7 [cytosol] + 0.25 Root_MNXM9 [cytosol] | several | - | - | -
Root R GLY cx | Root_MNXM29 [cytosol] + 0.25 Root_MNXM2 [cytosol] + 0.25 Root_MNXM3 [cytosol] => 0.25 Root_MNXM1 [cytosol] + Root_MNXM29 [compartment x] + 0.25 Root_MNXM7 [cytosol] + 0.25 Root_MNXM9 [cytosol] | several | - | - | -
Root R GLY xc | Root_MNXM29 [compartment x] + 0.25 Root_MNXM2 [cytosol] + 0.25 Root_MNXM3 [cytosol] => 0.25 Root_MNXM1 [cytosol] + Root_MNXM29 [cytosol] + 0.25 Root_MNXM7 [cytosol] + 0.25 Root_MNXM9 [cytosol] | several | - | - | -
Root R Glycolate cp | Root_MNXM222 [cytosol] + 0.25 Root_MNXM2 [cytosol] + 0.25 Root_MNXM3 [cytosol] => 0.25 Root_MNXM1 [cytosol] + Root_MNXM222 [compartment p] + 0.25 Root_MNXM7 [cytosol] + 0.25 Root_MNXM9 [cytosol] | several | - | - | -
Root R Glycolate pc | Root_MNXM222 [compartment p] + 0.25 Root_MNXM2 [cytosol] + 0.25 Root_MNXM3 [cytosol] => 0.25 Root_MNXM1 [cytosol] + Root_MNXM222 [cytosol] + 0.25 Root_MNXM7 [cytosol] + 0.25 Root_MNXM9 [cytosol] | several | - | - | -
Root R Glycolate cx | Root_MNXM222 [cytosol] + 0.25 Root_MNXM2 [cytosol] + 0.25 Root_MNXM3 [cytosol] => 0.25 Root_MNXM1 [cytosol] + Root_MNXM222 [compartment x] + 0.25 Root_MNXM7 [cytosol] + 0.25 Root_MNXM9 [cytosol] | several | - | - | -
Root R Glycolate xc | Root_MNXM222 [compartment x] + 0.25 Root_MNXM2 [cytosol] + 0.25 Root_MNXM3 [cytosol] => 0.25 Root_MNXM1 [cytosol] + Root_MNXM222 [cytosol] + 0.25 Root_MNXM7 [cytosol] + 0.25 Root_MNXM9 [cytosol] | several | - | - | -
Root R HIS cp | Root_MNXM134 [cytosol] + 0.25 Root_MNXM2 [cytosol] + 0.25 Root_MNXM3 [cytosol] => Root_MNXM134 [compartment p] + 0.25 Root_MNXM1 [cytosol] + 0.25 Root_MNXM7 [cytosol] + 0.25 Root_MNXM9 [cytosol] | several | - | - | -
Root R HIS pc | Root_MNXM134 [compartment p] + 0.25 Root_MNXM2 [cytosol] + 0.25 Root_MNXM3 [cytosol] => Root_MNXM134 [cytosol] + 0.25 Root_MNXM1 [cytosol] + 0.25 Root_MNXM7 [cytosol] + 0.25 Root_MNXM9 [cytosol] | several | - | - | -
Root R HOMO-CYS cp | Root_MNXM123 [cytosol] + 0.25 Root_MNXM2 [cytosol] + 0.25 Root_MNXM3 [cytosol] => Root_MNXM123 [compartment p] + 0.25 Root_MNXM1 [cytosol] + 0.25 Root_MNXM7 [cytosol] + 0.25 Root_MNXM9 [cytosol] | several | - | - | -
Root R HOMO-CYS pc | Root_MNXM123 [compartment p] + 0.25 Root_MNXM2 [cytosol] + 0.25 Root_MNXM3 [cytosol] => Root_MNXM123 [cytosol] + 0.25 Root_MNXM1 [cytosol] + 0.25 Root_MNXM7 [cytosol] + 0.25 Root_MNXM9 [cytosol] | several | - | - | -
Root R HS cm | 0.25 Root_MNXM2 [cytosol] + 0.25 Root_MNXM3 [cytosol] + Root_MNXM89582 [cytosol] => 0.25 Root_MNXM1 [cytosol] + 0.25 Root_MNXM7 [cytosol] + Root_MNXM89582 [mitochondrion] + 0.25 Root_MNXM9 [cytosol] | several | - | - | -
Root R HS mc | 0.25 Root_MNXM2 [cytosol] + 0.25 Root_MNXM3 [cytosol] + Root_MNXM89582 [mitochondrion] => 0.25 Root_MNXM1 [cytosol] + 0.25 Root_MNXM7 [cytosol] + Root_MNXM89582 [cytosol] + 0.25 Root_MNXM9 [cytosol] | several | - | - | -
Root R HS cp | 0.25 Root_MNXM2 [cytosol] + 0.25 Root_MNXM3 [cytosol] + Root_MNXM89582 [cytosol] => 0.25 Root_MNXM1 [cytosol] + 0.25 Root_MNXM7 [cytosol] + Root_MNXM89582 [compartment p] + 0.25 Root_MNXM9 [cytosol] | several | - | - | -
Root R HS pc | 0.25 Root_MNXM2 [cytosol] + 0.25 Root_MNXM3 [cytosol] + Root_MNXM89582 [compartment p] => 0.25 Root_MNXM1 [cytosol] + 0.25 Root_MNXM7 [cytosol] + Root_MNXM89582 [cytosol] + 0.25 Root_MNXM9 [cytosol] | several | - | - | -
Root R ILE cp | Root_MNXM231 [cytosol] + 0.25 Root_MNXM2 [cytosol] + 0.25 Root_MNXM3 [cytosol] => 0.25 Root_MNXM1 [cytosol] + Root_MNXM231 [compartment p] + 0.25 Root_MNXM7 [cytosol] + 0.25 Root_MNXM9 [cytosol] | several | - | - | -
Root R ILE pc | Root_MNXM231 [compartment p] + 0.25 Root_MNXM2 [cytosol] + 0.25 Root_MNXM3 [cytosol] => 0.25 Root_MNXM1 [cytosol] + Root_MNXM231 [cytosol] + 0.25 Root_MNXM7 [cytosol] + 0.25 Root_MNXM9 [cytosol] | several | - | - | -
Root R L-GAMMA-GLUTAMYLCYSTEINE cp | 0.25 Root_MNXM2 [cytosol] + 0.25 Root_MNXM3 [cytosol] + Root_MNXM412 [cytosol] => 0.25 Root_MNXM1 [cytosol] + Root_MNXM412 [compartment p] + 0.25 Root_MNXM7 [cytosol] + 0.25 Root_MNXM9 [cytosol] | several | - | - | -
Root R L-GAMMA-GLUTAMYLCYSTEINE pc | 0.25 Root_MNXM2 [cytosol] + 0.25 Root_MNXM3 [cytosol] + Root_MNXM412 [compartment p] => 0.25 Root_MNXM1 [cytosol] + Root_MNXM412 [cytosol] + 0.25 Root_MNXM7 [cytosol] + 0.25 Root_MNXM9 [cytosol] | several | - | - | -
Root R LEU cm | Root_MNXM140 [cytosol] + 0.25 Root_MNXM2 [cytosol] + 0.25 Root_MNXM3 [cytosol] => Root_MNXM140 [mitochondrion] + 0.25 Root_MNXM1 [cytosol] + 0.25 Root_MNXM7 [cytosol] + 0.25 Root_MNXM9 [cytosol] | several | - | - | -
Root R LEU mc | Root_MNXM140 [mitochondrion] + 0.25 Root_MNXM2 [cytosol] + 0.25 Root_MNXM3 [cytosol] => Root_MNXM140 [cytosol] + 0.25 Root_MNXM1 [cytosol] + 0.25 Root_MNXM7 [cytosol] + 0.25 Root_MNXM9 [cytosol] | several | - | - | -
Root R LEU cp | Root_MNXM140 [cytosol] + 0.25 Root_MNXM2 [cytosol] + 0.25 Root_MNXM3 [cytosol] => Root_MNXM140 [compartment p] + 0.25 Root_MNXM1 [cytosol] + 0.25 Root_MNXM7 [cytosol] + 0.25 Root_MNXM9 [cytosol] | several | - | - | -
Root R LEU pc | Root_MNXM140 [compartment p] + 0.25 Root_MNXM2 [cytosol] + 0.25 Root_MNXM3 [cytosol] => Root_MNXM140 [cytosol] + 0.25 Root_MNXM1 [cytosol] + 0.25 Root_MNXM7 [cytosol] + 0.25 Root_MNXM9 [cytosol] | several | - | - | -
Root R LYS cp | 0.25 Root_MNXM2 [cytosol] + 0.25 Root_MNXM3 [cytosol] + Root_MNXM78 [cytosol] => 0.25 Root_MNXM1 [cytosol] + Root_MNXM78 [compartment p] + 0.25 Root_MNXM7 [cytosol] + 0.25 Root_MNXM9 [cytosol] | several | - | - | -
Root R LYS pc | 0.25 Root_MNXM2 [cytosol] + 0.25 Root_MNXM3 [cytosol] + Root_MNXM78 [compartment p] => 0.25 Root_MNXM1 [cytosol] + Root_MNXM78 [cytosol] + 0.25 Root_MNXM7 [cytosol] + 0.25 Root_MNXM9 [cytosol] | several | - | - | -
Root R Linoleate cp | Root_MNXM293 [cytosol] + 0.25 Root_MNXM2 [cytosol] + 0.25 Root_MNXM3 [cytosol] => 0.25 Root_MNXM1 [cytosol] + Root_MNXM293 [compartment p] + 0.25 Root_MNXM7 [cytosol] + 0.25 Root_MNXM9 [cytosol] | several | - | - | -
Root R Linoleate pc | Root_MNXM293 [compartment p] + 0.25 Root_MNXM2 [cytosol] + 0.25 Root_MNXM3 [cytosol] => 0.25 Root_MNXM1 [cytosol] + Root_MNXM293 [cytosol] + 0.25 Root_MNXM7 [cytosol] + 0.25 Root_MNXM9 [cytosol] | several | - | - | -
Root R METHYLENE-THF cm | Root_MNXM183 [cytosol] + 0.25 Root_MNXM2 [cytosol] + 0.25 Root_MNXM3 [cytosol] => Root_MNXM183 [mitochondrion] + 0.25 Root_MNXM1 [cytosol] + 0.25 Root_MNXM7 [cytosol] + 0.25 Root_MNXM9 [cytosol] | several | - | - | -
Root R METHYLENE-THF mc | Root_MNXM183 [mitochondrion] + 0.25 Root_MNXM2 [cytosol] + 0.25 Root_MNXM3 [cytosol] => Root_MNXM183 [cytosol] + 0.25 Root_MNXM1 [cytosol] + 0.25 Root_MNXM7 [cytosol] + 0.25 Root_MNXM9 [cytosol] | several | - | - | -
Root R METHYLENE-THF cp | Root_MNXM183 [cytosol] + 0.25 Root_MNXM2 [cytosol] + 0.25 Root_MNXM3 [cytosol] => Root_MNXM183 [compartment p] + 0.25 Root_MNXM1 [cytosol] + 0.25 Root_MNXM7 [cytosol] + 0.25 Root_MNXM9 [cytosol] | several | - | - | -
Root R METHYLENE-THF pc | Root_MNXM183 [compartment p] + 0.25 Root_MNXM2 [cytosol] + 0.25 Root_MNXM3 [cytosol] => Root_MNXM183 [cytosol] + 0.25 Root_MNXM1 [cytosol] + 0.25 Root_MNXM7 [cytosol] + 0.25 Root_MNXM9 [cytosol] | several | - | - | -
Root R MET cp | 0.25 Root_MNXM2 [cytosol] + 0.25 Root_MNXM3 [cytosol] + Root_MNXM61 [cytosol] => 0.25 Root_MNXM1 [cytosol] + Root_MNXM61 [compartment p] + 0.25 Root_MNXM7 [cytosol] + 0.25 Root_MNXM9 [cytosol] | several | - | - | -
Root R MET pc | 0.25 Root_MNXM2 [cytosol] + 0.25 Root_MNXM3 [cytosol] + Root_MNXM61 [compartment p] => 0.25 Root_MNXM1 [cytosol] + Root_MNXM61 [cytosol] + 0.25 Root_MNXM7 [cytosol] + 0.25 Root_MNXM9 [cytosol] | several | - | - | -
Root R MG+2 cp | 0.25 Root_MNXM2 [cytosol] + 0.25 Root_MNXM3 [cytosol] + Root_MNXM653 [cytosol] => 0.25 Root_MNXM1 [cytosol] + 0.25 Root_MNXM7 [cytosol] + 0.25 Root_MNXM9 [cytosol] + Root_Mg+2 [compartment p] | several | - | - | -
Root R MG+2 pc | 0.25 Root_MNXM2 [cytosol] + 0.25 Root_MNXM3 [cytosol] + Root_Mg+2 [compartment p] => 0.25 Root_MNXM1 [cytosol] + Root_MNXM653 [cytosol] + 0.25 Root_MNXM7 [cytosol] + 0.25 Root_MNXM9 [cytosol] | several | - | - | -
Root R OROTATE cp | Root_MNXM235 [cytosol] + 0.25 Root_MNXM2 [cytosol] + 0.25 Root_MNXM3 [cytosol] => 0.25 Root_MNXM1 [cytosol] + Root_MNXM235 [compartment p] + 0.25 Root_MNXM7 [cytosol] + 0.25 Root_MNXM9 [cytosol] | several | - | - | -
Root R OROTATE pc | Root_MNXM235 [compartment p] + 0.25 Root_MNXM2 [cytosol] + 0.25 Root_MNXM3 [cytosol] => 0.25 Root_MNXM1 [cytosol] + Root_MNXM235 [cytosol] + 0.25 Root_MNXM7 [cytosol] + 0.25 Root_MNXM9 [cytosol] | several | - | - | -
Root R Oleate cp | 0.25 Root_MNXM2 [cytosol] + Root_MNXM306 [cytosol] + 0.25 Root_MNXM3 [cytosol] => 0.25 Root_MNXM1 [cytosol] + Root_MNXM306 [compartment p] + 0.25 Root_MNXM7 [cytosol] + 0.25 Root_MNXM9 [cytosol] | several | - | - | -
Root R Oleate pc | 0.25 Root_MNXM2 [cytosol] + Root_MNXM306 [compartment p] + 0.25 Root_MNXM3 [cytosol] => 0.25 Root_MNXM1 [cytosol] + Root_MNXM306 [cytosol] + 0.25 Root_MNXM7 [cytosol] + 0.25 Root_MNXM9 [cytosol] | several | - | - | -
Root R P-AMINO-BENZOATE cm | 0.25 Root_MNXM2 [cytosol] + 0.25 Root_MNXM3 [cytosol] + Root_MNXM421 [cytosol] => 0.25 Root_MNXM1 [cytosol] + Root_MNXM421 [mitochondrion] + 0.25 Root_MNXM7 [cytosol] + 0.25 Root_MNXM9 [cytosol] | several | - | - | -
Root R P-AMINO-BENZOATE mc | 0.25 Root_MNXM2 [cytosol] + 0.25 Root_MNXM3 [cytosol] + Root_MNXM421 [mitochondrion] => 0.25 Root_MNXM1 [cytosol] + Root_MNXM421 [cytosol] + 0.25 Root_MNXM7 [cytosol] + 0.25 Root_MNXM9 [cytosol] | several | - | - | -
Root R P-AMINO-BENZOATE cp | 0.25 Root_MNXM2 [cytosol] + 0.25 Root_MNXM3 [cytosol] + Root_MNXM421 [cytosol] => 0.25 Root_MNXM1 [cytosol] + Root_MNXM421 [compartment p] + 0.25 Root_MNXM7 [cytosol] + 0.25 Root_MNXM9 [cytosol] | several | - | - | -
Root R P-AMINO-BENZOATE pc | 0.25 Root_MNXM2 [cytosol] + 0.25 Root_MNXM3 [cytosol] + Root_MNXM421 [compartment p] => 0.25 Root_MNXM1 [cytosol] + Root_MNXM421 [cytosol] + 0.25 Root_MNXM7 [cytosol] + 0.25 Root_MNXM9 [cytosol] | several | - | - | -
Root R PALMITATE cp | Root_MNXM108 [cytosol] + 0.25 Root_MNXM2 [cytosol] + 0.25 Root_MNXM3 [cytosol] => Root_MNXM108 [compartment p] + 0.25 Root_MNXM1 [cytosol] + 0.25 Root_MNXM7 [cytosol] + 0.25 Root_MNXM9 [cytosol] | several | - | - | -
Root R PALMITATE pc | Root_MNXM108 [compartment p] + 0.25 Root_MNXM2 [cytosol] + 0.25 Root_MNXM3 [cytosol] => Root_MNXM108 [cytosol] + 0.25 Root_MNXM1 [cytosol] + 0.25 Root_MNXM7 [cytosol] + 0.25 Root_MNXM9 [cytosol] | several | - | - | -
Root R O2 mc | Root_MNXM4 [mitochondrion] <=> Root_MNXM4 [cytosol] | several | - | - | -
Root R O2 pc | Root_MNXM4 [compartment p] <=> Root_MNXM4 [cytosol] | several | - | - | -
Root R O2 xc | Root_MNXM4 [compartment x] <=> Root_MNXM4 [cytosol] | several | - | - | -
Root R SAM SHAC pc | Root_MNXM16 [compartment p] + Root_MNXM19 [cytosol] <=> Root_MNXM16 [cytosol] + Root_MNXM19 [compartment p] | several | - | - | -
Root R UBIQUINONE UBIQUINOL mc | Root_MNXM176 [mitochondrion] + Root_MNXM202 [cytosol] <=> Root_MNXM176 [cytosol] + Root_MNXM202 [mitochondrion] | several | - | - | -
Nodule R ARG CITRULLINE mc | Nodule_MNXM211 [cytosol] + Nodule_MNXM70 [mitochondrion] <=> Nodule_MNXM211 [mitochondrion] + Nodule_MNXM70 [cytosol] | several | - | - | -
Nodule R HIS CITRULLINE mc | Nodule_MNXM134 [mitochondrion] + Nodule_MNXM211 [cytosol] <=> Nodule_MNXM134 [cytosol] + Nodule_MNXM211 [mitochondrion] | several | - | - | -
Nodule R ARG HIS mc | Nodule_MNXM134 [cytosol] + Nodule_MNXM70 [mitochondrion] <=> Nodule_MNXM134 [mitochondrion] + Nodule_MNXM70 [cytosol] | several | - | - | -
Nodule R HIS ORNITHINE mc | Nodule_MNXM134 [mitochondrion] + Nodule_MNXM89689 [cytosol] <=> Nodule_MNXM134 [cytosol] + Nodule_MNXM89689 [mitochondrion] | several | - | - | -
Nodule R LYS HIS mc | Nodule_MNXM134 [cytosol] + Nodule_MNXM78 [mitochondrion] <=> Nodule_MNXM134 [mitochondrion] + Nodule_MNXM78 [cytosol] | several | - | - | -
Nodule R ARG LYS mc | Nodule_MNXM70 [mitochondrion] + Nodule_MNXM78 [cytosol] <=> Nodule_MNXM70 [cytosol] + Nodule_MNXM78 [mitochondrion] | several | - | - | -
Nodule R ARG ORNITHINE mc | Nodule_MNXM70 [mitochondrion] + Nodule_MNXM89689 [cytosol] <=> Nodule_MNXM70 [cytosol] + Nodule_MNXM89689 [mitochondrion] | several | - | - | -
EXCT_for_MNXM70[e] | 0.25 Nodule_MNXM2 [cytosol] + 0.25 Nodule_MNXM3 [cytosol] + Nodule_MNXM70 [cytosol] => Bacteroid_MNXM70 [extracellular space] + 0.25 Nodule_MNXM1 [cytosol] + 0.25 Nodule_MNXM7 [cytosol] + 0.25 Nodule_MNXM9 [cytosol] | several | - | - | -
EXCT_rev_MNXM70[e] | Bacteroid_MNXM70 [extracellular space] + 0.25 Nodule_MNXM2 [cytosol] + 0.25 Nodule_MNXM3 [cytosol] => 0.25 Nodule_MNXM1 [cytosol] + Nodule_MNXM70 [cytosol] + 0.25 Nodule_MNXM7 [cytosol] + 0.25 Nodule_MNXM9 [cytosol] | several | - | - | -
Nodule R 2KG ACONITATE mc | Nodule_MNXM1 [cytosol] + Nodule_MNXM20 [mitochondrion] + Nodule_MNXM813 [cytosol] <=> Nodule_MNXM1 [mitochondrion] + Nodule_MNXM20 [cytosol] + Nodule_MNXM813 [mitochondrion] | several | - | - | -
Nodule R PYRUVATE H+ mc | Nodule_MNXM1 [mitochondrion] + Nodule_MNXM23 [mitochondrion] <=> Nodule_MNXM23 [cytosol] + Nodule_Pumped-PROTON [mitochondrion] | several | - | - | -
EXCT_for_MNXM23[e] | Nodule_MNXM23 [cytosol] + 0.25 Nodule_MNXM2 [cytosol] + 0.25 Nodule_MNXM3 [cytosol] => Bacteroid_MNXM23 [extracellular space] + 0.25 Nodule_MNXM1 [cytosol] + 0.25 Nodule_MNXM7 [cytosol] + 0.25 Nodule_MNXM9 [cytosol] | several | - | - | -
EXCT_rev_MNXM23[e] | Bacteroid_MNXM23 [extracellular space] + 0.25 Nodule_MNXM2 [cytosol] + 0.25 Nodule_MNXM3 [cytosol] => 0.25 Nodule_MNXM1 [cytosol] + Nodule_MNXM23 [cytosol] + 0.25 Nodule_MNXM7 [cytosol] + 0.25 Nodule_MNXM9 [cytosol] | several | - | - | -
Nodule R 2KG CIT mc | Nodule_MNXM131 [cytosol] + Nodule_MNXM1 [cytosol] + Nodule_MNXM20 [mitochondrion] <=> Nodule_MNXM131 [mitochondrion] + Nodule_MNXM1 [mitochondrion] + Nodule_MNXM20 [cytosol] | several | - | - | -
Nodule R CIT ACONITATE mc | Nodule_MNXM131 [mitochondrion] + Nodule_MNXM813 [cytosol] <=> Nodule_MNXM131 [cytosol] + Nodule_MNXM813 [mitochondrion] | several | - | - | -
Nodule R CIT ISOCITRATE mc | Nodule_MNXM131 [mitochondrion] + Nodule_MNXM162 [cytosol] <=> Nodule_MNXM131 [cytosol] + Nodule_MNXM162 [mitochondrion] | several | - | - | -
Nodule R MAL CIT mc | Nodule_MNXM131 [cytosol] + Nodule_MNXM1 [cytosol] + Nodule_MNXM98 [mitochondrion] <=> Nodule_MNXM131 [mitochondrion] + Nodule_MNXM1 [mitochondrion] + Nodule_MNXM98 [cytosol] | several | - | - | -
Nodule R OAA CIT mc | Nodule_MNXM131 [cytosol] + Nodule_MNXM1 [cytosol] + Nodule_MNXM46 [mitochondrion] <=> Nodule_MNXM131 [mitochondrion] + Nodule_MNXM1 [mitochondrion] + Nodule_MNXM46 [cytosol] | several | - | - | -
Nodule R SUC CIT mc | Nodule_MNXM131 [cytosol] + Nodule_MNXM1 [cytosol] + Nodule_MNXM25 [mitochondrion] <=> Nodule_MNXM131 [mitochondrion] + Nodule_MNXM1 [mitochondrion] + Nodule_MNXM25 [cytosol] | several | - | - | -
Nodule R 2KG ISOCITRATE mc | Nodule_MNXM162 [cytosol] + Nodule_MNXM1 [cytosol] + Nodule_MNXM20 [mitochondrion] <=> Nodule_MNXM162 [mitochondrion] + Nodule_MNXM1 [mitochondrion] + Nodule_MNXM20 [cytosol] | several | - | - | -
Nodule R ISOCITRATE ACONITATE mc | Nodule_MNXM162 [mitochondrion] + Nodule_MNXM813 [cytosol] <=> Nodule_MNXM162 [cytosol] + Nodule_MNXM813 [mitochondrion] | several | - | - | -
Nodule R MAL ISOCITRATE mc | Nodule_MNXM162 [cytosol] + Nodule_MNXM1 [cytosol] + Nodule_MNXM98 [mitochondrion] <=> Nodule_MNXM162 [mitochondrion] + Nodule_MNXM1 [mitochondrion] + Nodule_MNXM98 [cytosol] | several | - | - | -
Nodule R OAA ISOCITRATE mc | Nodule_MNXM162 [cytosol] + Nodule_MNXM1 [cytosol] + Nodule_MNXM46 [mitochondrion] <=> Nodule_MNXM162 [mitochondrion] + Nodule_MNXM1 [mitochondrion] + Nodule_MNXM46 [cytosol] | several | - | - | -
Nodule R SUC ISOCITRATE mc | Nodule_MNXM162 [cytosol] + Nodule_MNXM1 [cytosol] + Nodule_MNXM25 [mitochondrion] <=> Nodule_MNXM162 [mitochondrion] + Nodule_MNXM1 [mitochondrion] + Nodule_MNXM25 [cytosol] | several | - | - | -
Nodule R MAL ACONITATE mc | Nodule_MNXM1 [cytosol] + Nodule_MNXM813 [cytosol] + Nodule_MNXM98 [mitochondrion] <=> Nodule_MNXM1 [mitochondrion] + Nodule_MNXM813 [mitochondrion] + Nodule_MNXM98 [cytosol] | several | - | - | -
Nodule R OAA ACONITATE mc | Nodule_MNXM1 [cytosol] + Nodule_MNXM46 [mitochondrion] + Nodule_MNXM813 [cytosol] <=> Nodule_MNXM1 [mitochondrion] + Nodule_MNXM46 [cytosol] + Nodule_MNXM813 [mitochondrion] | several | - | - | -
Nodule R SUC ACONITATE mc | Nodule_MNXM1 [cytosol] + Nodule_MNXM25 [mitochondrion] + Nodule_MNXM813 [cytosol] <=> Nodule_MNXM1 [mitochondrion] + Nodule_MNXM25 [cytosol] + Nodule_MNXM813 [mitochondrion] | several | - | - | -
Nodule R 2KG SUC mc | Nodule_MNXM20 [mitochondrion] + Nodule_MNXM25 [cytosol] <=> Nodule_MNXM20 [cytosol] + Nodule_MNXM25 [mitochondrion] | several | - | - | -
Nodule R 2KG MAL mc | Nodule_MNXM20 [mitochondrion] + Nodule_MNXM98 [cytosol] <=> Nodule_MNXM20 [cytosol] + Nodule_MNXM98 [mitochondrion] | several | - | - | -
Nodule R 2KG MAL pc | Nodule_MNXM20 [compartment p] + Nodule_MNXM98 [cytosol] <=> Nodule_MNXM20 [cytosol] + Nodule_MNXM98 [compartment p] | several | - | - | -
Nodule R 2KG OAA mc | Nodule_MNXM20 [mitochondrion] + Nodule_MNXM46 [cytosol] <=> Nodule_MNXM20 [cytosol] + Nodule_MNXM46 [mitochondrion] | several | - | - | -
Nodule R 2-KETOGLUTARATE cx | Nodule_MNXM20 [cytosol] + 0.25 Nodule_MNXM2 [cytosol] + 0.25 Nodule_MNXM3 [cytosol] => 0.25 Nodule_MNXM1 [cytosol] + Nodule_MNXM20 [compartment x] + 0.25 Nodule_MNXM7 [cytosol] + 0.25 Nodule_MNXM9 [cytosol] | several | - | - | -
Nodule R Pi H+ pc | Nodule_MNXM1 [compartment p] + Nodule_MNXM9 [compartment p] <=> Nodule_MNXM1 [cytosol] + Nodule_MNXM9 [cytosol] | several | - | - | -
EXCT_for_MNXM1[e] | 0.75 Nodule_MNXM1 [cytosol] + 0.25 Nodule_MNXM2 [cytosol] + 0.25 Nodule_MNXM3 [cytosol] => Bacteroid_MNXM1 [extracellular space] + 0.25 Nodule_MNXM7 [cytosol] + 0.25 Nodule_MNXM9 [cytosol] | several | - | - | -